KBase model GCF_000012565.1: Inorganic Ion Transport and Metabolism
Organism: Ehrlichia canis str. Jake
4 reactions and 6 genes.
The model file names no subsystems; reactions are grouped by the subsystem or pathway that their identifiers have in BiGG, VMH, KEGG or MetaCyc, so a group may be only a fragment of its pathway.

- H2O [cytosol] + ATP [cytosol] + Phosphate [extracellular space] <=> ADP [cytosol] + 2 Phosphate [cytosol] + H+ [cytosol]. phosphate-transporting ATPase (EC 3.6.3.27, 3.A.1.7.-, 7.3.2.1), encoded by ECAJ_RS02775 and ECAJ_RS02990 and ECAJ_RS00790 and ECAJ_RS00765.
- H2O [cytosol] + ATP [cytosol] + Zn2+ [extracellular space] => ADP [cytosol] + Phosphate [cytosol] + Zn2+ [cytosol] + H+ [cytosol]. zinc transport via ABC system (EC 3.A.1.15.-, 7.2.2.s), encoded by ECAJ_RS01305 and ECAJ_RS01310.
- H2O [cytosol] + ATP [cytosol] + fe3 [extracellular space] => ADP [cytosol] + Phosphate [cytosol] + H+ [cytosol] + fe3 [cytosol]. ATP phosphohydrolase (ferric-ion-transporting) (EC 3.6.3.30, 7.2.2.e), no gene assigned.
- Sulfate + H+ => 2 O2 + H2S in the cytosol. Hydrogen sulfide oxidation, no gene assigned.